Pathway: Biotin metabolism - Serratia sp. MYb239
KEGG pathway serm00780
Organism: Serratia sp. MYb239 (Prokaryotes > Bacteria > Enterobacteria > Serratia)
Derived from the reference map by orthology, which does not show that the pathway is active here.
Class: Metabolism > Metabolism of cofactors and vitamins

Biotin biosynthesis, pimeloyl-ACP/CoA => biotin (module M00123, complete in this genome):
(1) Pimeloyl-[acyl-carrier protein] => 8-Amino-7-oxononanoate. Pimeloyl-[acyl-carrier protein] + L-Alanine <=> 8-Amino-7-oxononanoate + Acyl-carrier protein + CO2 (R10124, EC 2.3.1.47). Catalysed by 8-amino-7-oxononanoate synthase: bioF (CLM71_06010).
(2) New starting compound: Pimeloyl-CoA => 8-Amino-7-oxononanoate. Pimeloyl-CoA + L-Alanine <=> 8-Amino-7-oxononanoate + CoA + CO2 (R03210, EC 2.3.1.47). Catalysed by 8-amino-7-oxononanoate synthase: bioF.
(3) 8-Amino-7-oxononanoate => 7,8-Diaminononanoate. S-Adenosyl-L-methionine + 8-Amino-7-oxononanoate <=> S-Adenosyl-4-methylthio-2-oxobutanoate + 7,8-Diaminononanoate (R03231, EC 2.6.1.62). Catalysed by adenosylmethionine---8-amino-7-oxononanoate aminotransferase: CLM71_06000.
(4) 7,8-Diaminononanoate => Dethiobiotin. ATP + 7,8-Diaminononanoate + CO2 <=> ADP + Orthophosphate + Dethiobiotin (R03182, EC 6.3.3.3). Catalysed by dethiobiotin synthetase: bioD (CLM71_06020), CLM71_12280.
(5) Dethiobiotin => Biotin. Dethiobiotin + Sulfur donor + 2 S-Adenosyl-L-methionine + 2 e- + 2 H+ <=> Biotin + 2 L-Methionine + 2 5'-Deoxyadenosine (R01078, EC 2.8.1.6). Catalysed by biotin synthase: CLM71_06005.

Pimeloyl-ACP biosynthesis, BioC-BioH pathway, malonyl-ACP => pimeloyl-ACP (module M00572, partly present):
(1) Malonyl-[acyl-carrier protein] => Malonyl-[acp] methyl ester. S-Adenosyl-L-methionine + Malonyl-[acyl-carrier protein] <=> S-Adenosyl-L-homocysteine + Malonyl-[acp] methyl ester (R09543, EC 2.1.1.197). Catalysed by malonyl-CoA O-methyltransferase: bioC (CLM71_06015).
(2) Malonyl-[acp] methyl ester => 3-Ketoglutaryl-[acp] methyl ester. Malonyl-[acp] methyl ester + Malonyl-[acyl-carrier protein] <=> 3-Ketoglutaryl-[acp] methyl ester + CO2 + Acyl-carrier protein (R10115, EC 2.3.1.179, 2.3.1.41). Catalysed by 3-oxoacyl-[acyl-carrier-protein] synthase I: CLM71_04200, CLM71_16675; 3-oxoacyl-[acyl-carrier-protein] synthase II: CLM71_04215, fabF (CLM71_09090), CLM71_18915.
(3) 3-Ketoglutaryl-[acp] methyl ester => 3-Hydroxyglutaryl-[acp] methyl ester. 3-Ketoglutaryl-[acp] methyl ester + NADPH + H+ <=> 3-Hydroxyglutaryl-[acp] methyl ester + NADP+ (R10116, EC 1.1.1.100). Catalysed by 3-oxoacyl-[acyl-carrier protein] reductase: CLM71_04210, CLM71_11200, fabG (CLM71_09080), CLM71_11495, CLM71_18900, CLM71_12050, CLM71_00305.
(4) 3-Hydroxyglutaryl-[acp] methyl ester => Enoylglutaryl-[acp] methyl ester. 3-Hydroxyglutaryl-[acp] methyl ester <=> Enoylglutaryl-[acp] methyl ester + H2O (R10117, EC 4.2.1.59). Catalysed by 3-hydroxyacyl-[acyl-carrier-protein] dehydratase: fabZ (CLM71_18475), CLM71_11500.
(5) Enoylglutaryl-[acp] methyl ester => Glutaryl-[acp] methyl ester. Reaction R10118. No gene is listed for this step.
(6) Glutaryl-[acp] methyl ester => 3-Ketopimeloyl-[acp] methyl ester. Glutaryl-[acp] methyl ester + Malonyl-[acyl-carrier protein] <=> 3-Ketopimeloyl-[acp] methyl ester + CO2 + Acyl-carrier protein (R10119, EC 2.3.1.179, 2.3.1.41). Catalysed by 3-oxoacyl-[acyl-carrier-protein] synthase I: CLM71_04200, CLM71_16675; 3-oxoacyl-[acyl-carrier-protein] synthase II: CLM71_04215, fabF, CLM71_18915.
(7) 3-Ketopimeloyl-[acp] methyl ester => 3-Hydroxypimeloyl-[acp] methyl ester. 3-Ketopimeloyl-[acp] methyl ester + NADPH + H+ <=> 3-Hydroxypimeloyl-[acp] methyl ester + NADP+ (R10120, EC 1.1.1.100). Catalysed by 3-oxoacyl-[acyl-carrier protein] reductase: CLM71_04210, CLM71_11200, fabG, CLM71_11495, CLM71_18900, CLM71_12050, CLM71_00305.
(8) 3-Hydroxypimeloyl-[acp] methyl ester => Enoylpimeloyl-[acp] methyl ester. 3-Hydroxypimeloyl-[acp] methyl ester <=> Enoylpimeloyl-[acp] methyl ester + H2O (R10121, EC 4.2.1.59). Catalysed by 3-hydroxyacyl-[acyl-carrier-protein] dehydratase: fabZ, CLM71_11500.
(9) Enoylpimeloyl-[acp] methyl ester => Pimeloyl-[acyl-carrier protein] methyl ester. Reaction R10122. No gene is listed for this step.
(10) Pimeloyl-[acyl-carrier protein] methyl ester => Pimeloyl-[acyl-carrier protein]. Pimeloyl-[acyl-carrier protein] methyl ester + H2O <=> Pimeloyl-[acyl-carrier protein] + Methanol (R09725, EC 3.1.1.85). Catalysed by pimeloyl-[acyl-carrier protein] methyl ester esterase: bioH (CLM71_22370).

Further reactions:
8-Amino-7-(carboxyamino)nonanoate => Dethiobiotin. 8-Amino-7-(carboxyamino)nonanoate + ATP <=> Dethiobiotin + ADP + Orthophosphate (R12934, EC 6.3.3.3). Catalysed by dethiobiotin synthetase: bioD, CLM71_12280.
Biotin => Biotinyl-5'-AMP. ATP + Biotin <=> Diphosphate + Biotinyl-5'-AMP (R01074, EC 6.3.4.15). Catalysed by BirA family transcriptional regulator, biotin operon repressor / biotin---[acetyl-CoA-carboxylase] ligase: CLM71_01325.
Biotinyl-5'-AMP => Holo-[carboxylase]. Biotinyl-5'-AMP + Apo-[carboxylase] <=> AMP + Holo-[carboxylase] (R05145, EC 6.3.4.15). Catalysed by BirA family transcriptional regulator, biotin operon repressor / biotin---[acetyl-CoA-carboxylase] ligase: CLM71_01325.
Biotin sulfoxide => Biotin. Biotin sulfoxide + NADPH + H+ <=> Biotin + NADP+ + H2O (R10127, EC 1.-.-.-). Catalysed by biotin/methionine sulfoxide reductase: CLM71_18755.

Modules complete in this genome:
Biotin biosynthesis, pimeloyl-ACP/CoA => biotin (M00123)
